A KEGG organism pathway
Organism: Brucella melitensis NI (Prokaryotes > Bacteria > Alphaproteobacteria > Brucella)
The steps and any description are KEGG's general ones. This genome's genes are matched to them by orthology.

Reactions
- 1-Acyl-sn-glycerol 3-phosphate => Phosphatidate. Phosphatidate + CoA <=> 1-Acyl-sn-glycerol 3-phosphate + Acyl-CoA (R02241, EC 2.3.1.51). Catalysed by 1-acyl-sn-glycerol-3-phosphate acyltransferase: BMNI_I1897.
- Glycerol => sn-Glycerol 3-phosphate. ATP + Glycerol <=> ADP + sn-Glycerol 3-phosphate (R00847, EC 2.7.1.30). Catalysed by glycerol kinase: BMNI_II0409.
- Acyl phosphate + sn-Glycerol 3-phosphate => 1-Acyl-sn-glycerol 3-phosphate. Acyl phosphate + sn-Glycerol 3-phosphate <=> 1-Acyl-sn-glycerol 3-phosphate + Orthophosphate (R12241, EC 2.3.1.275). Catalysed by acyl phosphate:glycerol-3-phosphate acyltransferase: BMNI_II0566.
- 1,2-Diacyl-sn-glycerol => Phosphatidate. ATP + 1,2-Diacyl-sn-glycerol <=> ADP + Phosphatidate (R02240, EC 2.7.1.107). Catalysed by diacylglycerol kinase (ATP): BMNI_I0990.
- Glycerone => Glycerone phosphate. Phosphoenolpyruvate + Glycerone <=> Pyruvate + Glycerone phosphate (R01012, EC 2.7.1.121). Catalysed by phosphoenolpyruvate---glycerone phosphotransferase subunit DhaK: BMNI_I1565, BMNI_I1567; phosphoenolpyruvate---glycerone phosphotransferase subunit DhaL: BMNI_I1564, BMNI_I1566.
- D-Glyceraldehyde <=> D-Glycerate. D-Glyceraldehyde + NAD+ + H2O <=> D-Glycerate + NADH + H+ (R01752, EC 1.2.1.3). Catalysed by aldehyde dehydrogenase (NAD+): BMNI_II1000, BMNI_II0627, BMNI_II0958.
- D-Glycerate => 2-Phospho-D-glycerate. D-Glycerate + ATP <=> 2-Phospho-D-glycerate + ADP (R08572, EC 2.7.1.165). Catalysed by glycerate 2-kinase: BMNI_I0377.
- Acyl-[acyl-carrier protein] => Acyl phosphate. Acyl-[acyl-carrier protein] + Orthophosphate <=> Acyl phosphate + Acyl-carrier protein (R12240, EC 2.3.1.274). Catalysed by phosphate acyltransferase: BMNI_I0770.

The pathway described above: Glycerolipid metabolism - Brucella melitensis NI
KEGG pathway bmw00561
Class: Metabolism > Lipid metabolism
